Pathway: Pantothenate and CoA biosynthesis - Riemerella anatipestifer RA-GD
KEGG pathway rar00770
Organism: Riemerella anatipestifer RA-GD (Prokaryotes > Bacteria > Bacteroidota > Riemerella)
Derived from the reference map by orthology, which does not show that the pathway is active here.
Class: Metabolism > Metabolism of cofactors and vitamins

## Pantothenate biosynthesis, valine/L-aspartate => pantothenate (module M00119, partly present)
1. L-Valine <=> 3-Methyl-2-oxobutanoic acid. L-Valine + 2-Oxoglutarate <=> 3-Methyl-2-oxobutanoic acid + L-Glutamate (R01214, EC 2.6.1.42). Catalysed by branched-chain amino acid aminotransferase: RIA_0475.
2. 3-Methyl-2-oxobutanoic acid => 2-Dehydropantoate. 5,10-Methylenetetrahydrofolate + 3-Methyl-2-oxobutanoic acid + H2O <=> Tetrahydrofolate + 2-Dehydropantoate (R01226, EC 2.1.2.11). Catalysed by 3-methyl-2-oxobutanoate hydroxymethyltransferase: RIA_0708.
3. 2-Dehydropantoate <=> (R)-Pantoate. Reaction R02472. No gene is listed for this step.
4. New starting compound: L-Aspartate => beta-Alanine. L-Aspartate <=> beta-Alanine + CO2 (R00489, EC 4.1.1.11). Catalysed by aspartate 1-decarboxylase: RIA_1734.
5. (R)-Pantoate + beta-Alanine => Pantothenate. ATP + (R)-Pantoate + beta-Alanine <=> AMP + Diphosphate + Pantothenate (R02473, EC 6.3.2.1). Catalysed by pantoate--beta-alanine ligase: RIA_0546.

## Coenzyme A biosynthesis, pantothenate => CoA (module M00120, partly present)
1. Pantothenate => D-4'-Phosphopantothenate. ATP + Pantothenate <=> ADP + D-4'-Phosphopantothenate (R03018, EC 2.7.1.33). Catalysed by type III pantothenate kinase: RIA_1084.
2. D-4'-Phosphopantothenate => (R)-4'-Phosphopantothenoyl-L-cysteine. Reaction R04230 or R04231. No gene is listed for this step.
3. (R)-4'-Phosphopantothenoyl-L-cysteine => Pantetheine 4'-phosphate. Reaction R03269. No gene is listed for this step.
4. Pantetheine 4'-phosphate <=> Dephospho-CoA. ATP + Pantetheine 4'-phosphate <=> Diphosphate + Dephospho-CoA (R03035, EC 2.7.7.3). Catalysed by pantetheine-phosphate adenylyltransferase: RIA_0608.
5. Dephospho-CoA => CoA. ATP + Dephospho-CoA <=> ADP + CoA (R00130, EC 2.7.1.24). Catalysed by dephospho-CoA kinase: RIA_0795.

## Further reactions
- 3-Aminopropanal => beta-Alanine. 3-Aminopropanal + NAD+ + H2O <=> beta-Alanine + NADH + H+ (R00904, EC 1.2.1.3). Catalysed by aldehyde dehydrogenase (NAD+): RIA_1194.
- CoA + Apo-[acyl-carrier protein] => Acyl-carrier protein + Adenosine 3',5'-bisphosphate. CoA + Apo-[acyl-carrier protein] <=> Adenosine 3',5'-bisphosphate + Acyl-carrier protein (R01625, EC 2.7.8.-). Catalysed by 4'-phosphopantetheinyl transferase: RIA_1758.
- Pantetheine => Pantetheine 4'-phosphate. ATP + Pantetheine <=> ADP + Pantetheine 4'-phosphate (R02971, EC 2.7.1.33). Catalysed by type III pantothenate kinase: RIA_1084.
- N-((R)-Pantothenoyl)-L-cysteine => (R)-4'-Phosphopantothenoyl-L-cysteine. ATP + N-((R)-Pantothenoyl)-L-cysteine <=> ADP + (R)-4'-Phosphopantothenoyl-L-cysteine (R04391, EC 2.7.1.33). Catalysed by type III pantothenate kinase: RIA_1084.
